Path2Models BMID000000140453: Phenylalanine metabolism
Organism: Methanosarcina mazei (strain ATCC BAA-159 / DSM 3647 / Goe1 / Go1 / JCM 11833 / OCM 88)
6 reactions and 17 genes.
The model assigns no subsystems; reactions are grouped by the KEGG pathway of their KEGG reaction, so a group may be only a fragment of its pathway. Arrows are two-way because the pipeline did not curate directions.

1. Phenylacetate:CoA ligase (MNXR4073_i), EC 6.2.1.-, 6.2.1.30
   diphosphate(3-) + AMP + phenylacetyl-CoA(4-) <=> CoA + ATP + phenylacetate  (intracellular)
   Genes: MM_RS03525 [MM_0676] or MM_RS13645 [MM_2636] or MM_RS14880 [MM_2867] or MetaCyc_GCK2_867_MONOMER or MetaCyc_GCK2_2928_MONOMER

2. R09840 (MNXR19042_i), EC 3.1.2.-
   H2O + phenylacetyl-CoA(4-) <=> H(+) + CoA + phenylacetate  (intracellular)
   Genes: MM_RS09840 [MM_1896]

3. L-Phenylalanine:2-oxoglutarate aminotransferase (MNXR32168_i), EC 2.6.1.1, 2.6.1.24, 2.6.1.42, 2.6.1.5, 2.6.1.57, 2.6.1.58, 2.6.1.60, 2.6.1.7, 2.6.1.9
   2-oxoglutarate + L-phenylalanine <=> keto-phenylpyruvate + L-glutamate  (intracellular)
   Genes: hisC [MM_1405] or cobD [MM_2060] or MM_RS01335 [MM_0243] or MM_RS09350 [MM_1802] or MM_RS12280 [MM_2368] or MetaCyc_GCK2_1182_MONOMER or MetaCyc_GCK2_256_MONOMER or MetaCyc_GCK2_1847_MONOMER or MetaCyc_GCK2_2095_MONOMER or MetaCyc_GCK2_2424_MONOMER or MetaCyc_GCK2_2709_MONOMER

4. L-phenylalanine:NAD+ oxidoreductase (deaminating) (MNXR7121_i), EC 1.4.1.20, 1.4.1.9
   H2O + NAD(+) + L-phenylalanine <=> H(+) + NADH(2-) + NH4(+) + keto-phenylpyruvate  (intracellular)
   Genes: MM_RS01335 [MM_0243] or hisC [MM_1405] or MM_RS09350 [MM_1802] or cobD [MM_2060] or MM_RS12280 [MM_2368]

5. L-Phenylalanine:oxygen oxidoreductase (deaminating) (MNXR10200_i), EC 1.4.3.2
   H2O + dioxygen + L-phenylalanine <=> NH4(+) + keto-phenylpyruvate + hydrogen peroxide  (intracellular)
   Genes: MM_RS01335 [MM_0243] or hisC [MM_1405] or MM_RS09350 [MM_1802] or cobD [MM_2060] or MM_RS12280 [MM_2368]

6. L-phenylalanine:pyruvate aminotransferase (MNXR8072_i), EC 2.6.1.58
   pyruvate + L-phenylalanine <=> keto-phenylpyruvate + L-alanine zwitterion  (intracellular)
   Genes: MM_RS01335 [MM_0243] or hisC [MM_1405] or MM_RS09350 [MM_1802] or cobD [MM_2060] or MM_RS12280 [MM_2368]

Genes: MM_RS03525, MM_RS13645, MM_RS14880, MetaCyc_GCK2_867_MONOMER, MetaCyc_GCK2_2928_MONOMER, hisC, cobD, MM_RS01335, MM_RS09350, MM_RS12280, MetaCyc_GCK2_1182_MONOMER, MetaCyc_GCK2_256_MONOMER, MetaCyc_GCK2_1847_MONOMER, MetaCyc_GCK2_2095_MONOMER, MetaCyc_GCK2_2424_MONOMER, MetaCyc_GCK2_2709_MONOMER, MM_RS09840